A KEGG organism pathway
Organism: Solibacillus silvestris DSM 12223 (Prokaryotes > Bacteria > Bacilli > Solibacillus) (part 3 of 7)
Genes are placed on KEGG's reference pathway by orthology. The organism may not use every step.

Reaction sequence 24:
(4) New starting compound: L-Aspartate <=> beta-Alanine. L-Aspartate <=> beta-Alanine + CO2 (R00489, EC 4.1.1.11). Catalysed by aspartate 1-decarboxylase: SOLI23_05135.
(5) (R)-Pantoate + beta-Alanine <=> Pantothenate. ATP + (R)-Pantoate + beta-Alanine <=> AMP + Diphosphate + Pantothenate (R02473, EC 6.3.2.1). Catalysed by pantoate--beta-alanine ligase: SOLI23_05130.

Reaction sequence 25:
(1) D-Fructose 6-phosphate + D-Glyceraldehyde 3-phosphate <=> D-Erythrose 4-phosphate + D-Xylulose 5-phosphate (R01067, EC 2.2.1.1). Catalysed by transketolase: SOLI23_10965.
(2) D-Erythrose 4-phosphate + D-Fructose 6-phosphate <=> Sedoheptulose 7-phosphate + D-Glyceraldehyde 3-phosphate. Sedoheptulose 7-phosphate + D-Glyceraldehyde 3-phosphate <=> D-Erythrose 4-phosphate + D-Fructose 6-phosphate (R08575, EC 2.2.1.2). Catalysed by transaldolase: SOLI23_01450.
(3) Sedoheptulose 7-phosphate + D-Glyceraldehyde 3-phosphate <=> D-Ribose 5-phosphate + D-Xylulose 5-phosphate (R01641, EC 2.2.1.1). Catalysed by transketolase: SOLI23_10965.
(4) D-Xylulose 5-phosphate <=> D-Ribulose 5-phosphate. D-Ribulose 5-phosphate <=> D-Xylulose 5-phosphate (R01529, EC 5.1.3.1). Catalysed by ribulose-phosphate 3-epimerase: SOLI23_03330.
(5) D-Ribulose 5-phosphate <=> D-Ribose 5-phosphate. D-Ribose 5-phosphate <=> D-Ribulose 5-phosphate (R01056, EC 5.3.1.6). Catalysed by ribose 5-phosphate isomerase B: SOLI23_01520.

Reaction sequence 26:
(1) D-Galacturonate <=> D-Tagaturonate (R01983, EC 5.3.1.12). Catalysed by glucuronate isomerase: SOLI23_03440.
(2) D-Tagaturonate <=> D-Altronate. D-Altronate + NAD+ <=> D-Tagaturonate + NADH + H+ (R02555, EC 1.1.1.58). Catalysed by tagaturonate reductase: SOLI23_03445.
(3) D-Altronate <=> 2-Dehydro-3-deoxy-D-gluconate. D-Altronate <=> 2-Dehydro-3-deoxy-D-gluconate + H2O (R01540, EC 4.2.1.7). Catalysed by altronate hydrolase: SOLI23_03450.
(4) 2-Dehydro-3-deoxy-D-gluconate <=> 2-Dehydro-3-deoxy-6-phospho-D-gluconate. ATP + 2-Dehydro-3-deoxy-D-gluconate <=> ADP + 2-Dehydro-3-deoxy-6-phospho-D-gluconate (R01541, EC 2.7.1.45). Catalysed by 2-dehydro-3-deoxygluconokinase: SOLI23_06890, SOLI23_15895.
(5) 2-Dehydro-3-deoxy-6-phospho-D-gluconate <=> Pyruvate + D-Glyceraldehyde 3-phosphate. 2-Dehydro-3-deoxy-6-phospho-D-gluconate <=> D-Glyceraldehyde 3-phosphate + Pyruvate (R05605, EC 4.1.2.14). Catalysed by 2-dehydro-3-deoxyphosphogluconate aldolase / (4S)-4-hydroxy-2-oxoglutarate aldolase: SOLI23_06895, SOLI23_15890.

Reaction sequence 27:
(1) IMP <=> N6-(1,2-Dicarboxyethyl)-AMP. GTP + IMP + L-Aspartate <=> GDP + Orthophosphate + N6-(1,2-Dicarboxyethyl)-AMP (R01135, EC 6.3.4.4). Catalysed by adenylosuccinate synthase: SOLI23_18150.
(2) N6-(1,2-Dicarboxyethyl)-AMP <=> AMP. N6-(1,2-Dicarboxyethyl)-AMP <=> Fumarate + AMP (R01083, EC 4.3.2.2). Catalysed by adenylosuccinate lyase: SOLI23_16375.
(3) AMP <=> ADP. ATP + AMP <=> 2 ADP (R00127, EC 2.7.4.3). Catalysed by adenylate kinase: SOLI23_17595.
(4) ADP <=> ATP. ATP + NDP <=> ADP + Nucleoside triphosphate (R00331, EC 2.7.4.6). Catalysed by nucleoside-diphosphate kinase: SOLI23_05000.

Reaction sequence 28:
(1) Tetrahydrofolate <=> 5,10-Methylenetetrahydrofolate. 5,10-Methylenetetrahydrofolate + Glycine + H2O <=> Tetrahydrofolate + L-Serine (R00945, EC 2.1.2.1). Catalysed by glycine hydroxymethyltransferase: SOLI23_01530.
(2) 5,10-Methylenetetrahydrofolate <=> 5,10-Methenyltetrahydrofolate. 5,10-Methylenetetrahydrofolate + NADP+ <=> 5,10-Methenyltetrahydrofolate + NADPH (R01220, EC 1.5.1.5). Catalysed by methylenetetrahydrofolate dehydrogenase (NADP+) / methenyltetrahydrofolate cyclohydrolase: SOLI23_10295.
(3) 5,10-Methenyltetrahydrofolate <=> 10-Formyltetrahydrofolate. 5,10-Methenyltetrahydrofolate + H2O <=> 10-Formyltetrahydrofolate + H+ (R01655, EC 3.5.4.9). Catalysed by methylenetetrahydrofolate dehydrogenase (NADP+) / methenyltetrahydrofolate cyclohydrolase: SOLI23_10295.
(4) 10-Formyltetrahydrofolate <=> Tetrahydrofolate. Tetrahydrofolate + Formate + ATP <=> ADP + Orthophosphate + 10-Formyltetrahydrofolate (R00943, EC 6.3.4.3). Catalysed by formate--tetrahydrofolate ligase: SOLI23_05615.

Reaction sequence 29:
(1) Glycine + Lipoylprotein <=> [Protein]-S8-aminomethyldihydrolipoyllysine + CO2 (R03425, EC 1.4.4.2). Catalysed by glycine cleavage system P protein (glycine dehydrogenase) subunit 1: SOLI23_10595; glycine cleavage system P protein (glycine dehydrogenase) subunit 2: SOLI23_10590.
(2) [Protein]-S8-aminomethyldihydrolipoyllysine + Tetrahydrofolate <=> Dihydrolipoylprotein + 5,10-Methylenetetrahydrofolate + Ammonia (R04125, EC 2.1.2.10). Catalysed by glycine cleavage system T protein (aminomethyltransferase): SOLI23_10600.
(3) Dihydrolipoylprotein <=> Lipoylprotein. Dihydrolipoylprotein + NAD+ <=> Lipoylprotein + NADH + H+ (R03815, EC 1.8.1.4). Catalysed by dihydrolipoyl dehydrogenase: SOLI23_02810, SOLI23_05145, SOLI23_10215.
(4) From the substrate of step 2: Glycine + Tetrahydrofolate <=> Ammonia + 5,10-Methylenetetrahydrofolate. Glycine + Tetrahydrofolate + NAD+ <=> 5,10-Methylenetetrahydrofolate + Ammonia + CO2 + NADH + H+ (R01221, EC 1.4.1.27). Catalysed by glycine cleavage system P protein (glycine dehydrogenase) subunit 1: SOLI23_10595; glycine cleavage system P protein (glycine dehydrogenase) subunit 2: SOLI23_10590; dihydrolipoyl dehydrogenase: SOLI23_02810, SOLI23_05145, SOLI23_10215; glycine cleavage system T protein (aminomethyltransferase): SOLI23_10600; glycine cleavage system H protein: SOLI23_13305.

Reaction sequence 30:
(1) 3-Methyl-2-oxobutanoic acid + Acetyl-CoA <=> alpha-Isopropylmalate. alpha-Isopropylmalate + CoA <=> Acetyl-CoA + 3-Methyl-2-oxobutanoic acid + H2O (R01213, EC 2.3.3.13). Catalysed by 2-isopropylmalate synthase: SOLI23_07465, SOLI23_08490.
(2) alpha-Isopropylmalate => (2R,3S)-3-Isopropylmalate. alpha-Isopropylmalate <=> 2-Isopropylmaleate + H2O (R03968, EC 4.2.1.33). Catalysed by 3-isopropylmalate/(R)-2-methylmalate dehydratase large subunit: SOLI23_08480; 3-isopropylmalate/(R)-2-methylmalate dehydratase small subunit: SOLI23_08475. Then: (2R,3S)-3-Isopropylmalate <=> 2-Isopropylmaleate + H2O (R04001, EC 4.2.1.33). Catalysed by 3-isopropylmalate/(R)-2-methylmalate dehydratase large subunit: SOLI23_08480; 3-isopropylmalate/(R)-2-methylmalate dehydratase small subunit: SOLI23_08475.
(3) (2R,3S)-3-Isopropylmalate <=> 4-Methyl-2-oxopentanoate. (2R,3S)-3-Isopropylmalate + NAD+ <=> (2S)-2-Isopropyl-3-oxosuccinate + NADH + H+ (R04426, EC 1.1.1.85). Catalysed by 3-isopropylmalate dehydrogenase: SOLI23_08485. Then: 4-Methyl-2-oxopentanoate + CO2 <=> (2S)-2-Isopropyl-3-oxosuccinate (R01652). Non-enzymatic.

Reaction sequence 31 (genes listed for only part of it):
(1) Acetyl-CoA <=> Malonyl-CoA. ATP + Acetyl-CoA + HCO3- <=> ADP + Orthophosphate + Malonyl-CoA (R00742, EC 6.4.1.2). Catalysed by acetyl-CoA carboxylase, biotin carboxylase subunit: SOLI23_10365; acetyl-CoA carboxylase carboxyl transferase subunit alpha: SOLI23_12375; acetyl-CoA carboxylase carboxyl transferase subunit beta: SOLI23_12380; acetyl-CoA carboxylase biotin carboxyl carrier protein: SOLI23_03025, SOLI23_10370.
(2) Malonyl-CoA <=> Malonyl-[acyl-carrier protein]. Malonyl-CoA + Acyl-carrier protein <=> CoA + Malonyl-[acyl-carrier protein] (R01626, EC 2.3.1.39). Catalysed by [acyl-carrier-protein] S-malonyltransferase: SOLI23_03390.
(3) From the substrate of step 1: Acetyl-CoA <=> Acetyl-[acyl-carrier protein]. Reaction R01624. No gene is listed for this step.
(4) Acetyl-[acyl-carrier protein] + Malonyl-[acyl-carrier protein] <=> Acetoacetyl-[acp]. Reaction R04355 (SOLI23_02350), as in step 1 of reaction sequence 1.
Alternative to steps 3-4: Acetyl-CoA + Malonyl-[acyl-carrier protein] <=> Acetoacetyl-[acp]. Acetyl-CoA + Malonyl-[acyl-carrier protein] <=> Acetoacetyl-[acp] + CoA + CO2 (R10707, EC 2.3.1.180). Catalysed by 3-oxoacyl-[acyl-carrier-protein] synthase III: SOLI23_00245, SOLI23_02345, SOLI23_04075.

Reaction sequence 32:
(1) L-Ornithine <=> L-Glutamate 5-semialdehyde. L-Ornithine + 2-Oxoglutarate <=> L-Glutamate 5-semialdehyde + L-Glutamate (R00667, EC 2.6.1.13). Catalysed by ornithine--oxo-acid transaminase: rocD (SOLI23_00170).
(2) L-Glutamate 5-semialdehyde <=> (S)-1-Pyrroline-5-carboxylate. L-Glutamate 5-semialdehyde <=> (S)-1-Pyrroline-5-carboxylate + H2O (R03314). Non-enzymatic.
(3) (S)-1-Pyrroline-5-carboxylate <=> L-Proline. L-Proline + NAD+ <=> (S)-1-Pyrroline-5-carboxylate + NADH + H+ (R01248, EC 1.5.1.2). Catalysed by pyrroline-5-carboxylate reductase: SOLI23_06810, SOLI23_11565. Alternatively: L-Proline + NADP+ <=> (S)-1-Pyrroline-5-carboxylate + NADPH + H+ (R01251, EC 1.5.1.2). Catalysed by pyrroline-5-carboxylate reductase: SOLI23_06810, SOLI23_11565.
(4) L-Proline <=> (S)-1-Pyrroline-5-carboxylate. L-Proline + Quinone <=> (S)-1-Pyrroline-5-carboxylate + Hydroquinone (R01253, EC 1.5.5.2). Catalysed by proline dehydrogenase: SOLI23_16150, SOLI23_16500.

Reaction sequence 33:
(1) 5-(2-Hydroxyethyl)-4-methylthiazole <=> 4-Methyl-5-(2-phosphooxyethyl)thiazole. ATP + 5-(2-Hydroxyethyl)-4-methylthiazole <=> ADP + 4-Methyl-5-(2-phosphooxyethyl)thiazole (R04448, EC 2.7.1.50). Catalysed by hydroxyethylthiazole kinase: SOLI23_11705.
(2) New starting compound: 4-Amino-5-hydroxymethyl-2-methylpyrimidine <=> 4-Amino-2-methyl-5-(phosphooxymethyl)pyrimidine. ATP + 4-Amino-5-hydroxymethyl-2-methylpyrimidine <=> ADP + 4-Amino-2-methyl-5-(phosphooxymethyl)pyrimidine (R03471, EC 2.7.1.49). Catalysed by hydroxymethylpyrimidine/phosphomethylpyrimidine kinase: SOLI23_11700.
(3) 4-Amino-2-methyl-5-(phosphooxymethyl)pyrimidine <=> 4-Amino-5-hydroxymethyl-2-methylpyrimidine diphosphate. ATP + 4-Amino-2-methyl-5-(phosphooxymethyl)pyrimidine <=> ADP + 4-Amino-5-hydroxymethyl-2-methylpyrimidine diphosphate (R04509, EC 2.7.4.7). Catalysed by hydroxymethylpyrimidine/phosphomethylpyrimidine kinase: SOLI23_11700.
(4) 4-Amino-5-hydroxymethyl-2-methylpyrimidine diphosphate + 4-Methyl-5-(2-phosphooxyethyl)thiazole <=> Thiamin monophosphate. 4-Amino-5-hydroxymethyl-2-methylpyrimidine diphosphate + 4-Methyl-5-(2-phosphooxyethyl)thiazole <=> Diphosphate + Thiamin monophosphate (R03223, EC 2.5.1.3). Catalysed by thiamine-phosphate pyrophosphorylase: thiE (SOLI23_11695).

Reaction sequence 34:
(1) 3-Phospho-D-glycerate <=> 3-Phosphonooxypyruvate. 3-Phospho-D-glycerate + NAD+ <=> 3-Phosphonooxypyruvate + NADH + H+ (R01513, EC 1.1.1.95). Catalysed by D-3-phosphoglycerate dehydrogenase / 2-oxoglutarate reductase: SOLI23_15235.
(2) 3-Phosphonooxypyruvate <=> O-Phospho-L-serine. O-Phospho-L-serine + 2-Oxoglutarate <=> 3-Phosphonooxypyruvate + L-Glutamate (R04173, EC 2.6.1.52). Catalysed by phosphoserine aminotransferase: SOLI23_15205.
(3) O-Phospho-L-serine <=> L-Serine. O-Phospho-L-serine + H2O <=> L-Serine + Orthophosphate (R00582, EC 3.1.3.3). Catalysed by phosphoserine phosphatase: SOLI23_15250.

Reaction sequence 35:
(1) L-Glutamate <=> L-Glutamyl 5-phosphate. ATP + L-Glutamate <=> ADP + L-Glutamyl 5-phosphate (R00239, EC 2.7.2.11). Catalysed by glutamate 5-kinase: SOLI23_05650.
(2) L-Glutamyl 5-phosphate <=> L-Glutamate 5-semialdehyde. L-Glutamate 5-semialdehyde + Orthophosphate + NADP+ <=> L-Glutamyl 5-phosphate + NADPH + H+ (R03313, EC 1.2.1.41). Catalysed by glutamate-5-semialdehyde dehydrogenase: proA (SOLI23_05645).
(3) L-Glutamate 5-semialdehyde <=> (S)-1-Pyrroline-5-carboxylate. L-Glutamate 5-semialdehyde <=> (S)-1-Pyrroline-5-carboxylate + H2O (R03314). Non-enzymatic.
(4) (S)-1-Pyrroline-5-carboxylate <=> L-Proline. Reaction R01251 (SOLI23_06810, SOLI23_11565), as in step 3 of reaction sequence 32.

Reaction sequence 36:
(1) Pyruvate + Thiamin diphosphate => 2-(alpha-Hydroxyethyl)thiamine diphosphate. Pyruvate + Thiamin diphosphate <=> 2-(alpha-Hydroxyethyl)thiamine diphosphate + CO2 (R00014, EC 1.2.4.1, 2.2.1.6). Catalysed by pyruvate dehydrogenase E1 component subunit alpha: SOLI23_02795; pyruvate dehydrogenase E1 component subunit beta: SOLI23_02800; acetolactate synthase I/II/III large subunit: SOLI23_06630, SOLI23_08505; acetolactate synthase I/III small subunit: SOLI23_08500.
(2) 2-(alpha-Hydroxyethyl)thiamine diphosphate + Enzyme N6-(lipoyl)lysine <=> [Dihydrolipoyllysine-residue acetyltransferase] S-acetyldihydrolipoyllysine + Thiamin diphosphate (R03270, EC 1.2.4.1). Catalysed by pyruvate dehydrogenase E1 component subunit alpha: SOLI23_02795; pyruvate dehydrogenase E1 component subunit beta: SOLI23_02800.
(3) [Dihydrolipoyllysine-residue acetyltransferase] S-acetyldihydrolipoyllysine => Acetyl-CoA + Enzyme N6-(dihydrolipoyl)lysine. Acetyl-CoA + Enzyme N6-(dihydrolipoyl)lysine <=> CoA + [Dihydrolipoyllysine-residue acetyltransferase] S-acetyldihydrolipoyllysine (R02569, EC 2.3.1.12). Catalysed by pyruvate dehydrogenase E2 component (dihydrolipoyllysine-residue acetyltransferase): SOLI23_02805.
Alternative to steps 1-3: Pyruvate <=> Acetyl-CoA. Pyruvate + CoA + NAD+ <=> Acetyl-CoA + CO2 + NADH + H+ (R00209, EC 1.2.1.104). Catalysed by pyruvate dehydrogenase E1 component subunit alpha: SOLI23_02795; pyruvate dehydrogenase E1 component subunit beta: SOLI23_02800; dihydrolipoyl dehydrogenase: SOLI23_02810, SOLI23_05145, SOLI23_10215; pyruvate dehydrogenase E2 component (dihydrolipoyllysine-residue acetyltransferase): SOLI23_02805. Alternatively: 2 Reduced ferredoxin + Acetyl-CoA + CO2 + 2 H+ <=> 2 Oxidized ferredoxin + Pyruvate + CoA (R01196, EC 1.2.7.11). Catalysed by 2-oxoglutarate/2-oxoacid ferredoxin oxidoreductase subunit alpha: SOLI23_04105; 2-oxoglutarate/2-oxoacid ferredoxin oxidoreductase subunit beta: SOLI23_04110.
(4) Enzyme N6-(dihydrolipoyl)lysine <=> Enzyme N6-(lipoyl)lysine. Reaction R07618 (SOLI23_02810, SOLI23_05145, SOLI23_10215), as in step 6 of reaction sequence 3.

Reaction sequence 37:
(1) Phosphatidate <=> CDP-diacylglycerol. CTP + Phosphatidate <=> Diphosphate + CDP-diacylglycerol (R01799, EC 2.7.7.41). Catalysed by phosphatidate cytidylyltransferase: SOLI23_03760.
(2) CDP-diacylglycerol <=> Phosphatidylserine. CDP-diacylglycerol + L-Serine <=> CMP + Phosphatidylserine (R01800, EC 2.7.8.8). Catalysed by CDP-diacylglycerol---serine O-phosphatidyltransferase: SOLI23_07210, SOLI23_11170.
(3) Phosphatidylserine <=> Phosphatidylethanolamine. Phosphatidylserine <=> Phosphatidylethanolamine + CO2 (R02055, EC 4.1.1.65). Catalysed by phosphatidylserine decarboxylase: SOLI23_11165.

Reaction sequence 38:
(1) Carbamoyl phosphate + L-Ornithine <=> L-Citrulline. Carbamoyl phosphate + L-Ornithine <=> Orthophosphate + L-Citrulline (R01398, EC 2.1.3.3). Catalysed by ornithine carbamoyltransferase: SOLI23_12195.
(2) L-Citrulline + L-Aspartate <=> N-(L-Arginino)succinate. ATP + L-Citrulline + L-Aspartate <=> AMP + Diphosphate + N-(L-Arginino)succinate (R01954, EC 6.3.4.5). Catalysed by argininosuccinate synthase: SOLI23_06920.
(3) N-(L-Arginino)succinate <=> L-Arginine + Fumarate. N-(L-Arginino)succinate <=> Fumarate + L-Arginine (R01086, EC 4.3.2.1). Catalysed by argininosuccinate lyase: SOLI23_06925, SOLI23_19010.

Reaction sequence 39:
(1) Octanoyl-[acp] <=> [Glycine cleavage system H]-N6-octanoyl-L-lysine. Octanoyl-[acp] + Glycine cleavage system H <=> [Glycine cleavage system H]-N6-octanoyl-L-lysine + Acyl-carrier protein (R12428, EC 2.3.1.181). Catalysed by lipoyl(octanoyl) transferase: SOLI23_10580.
(2) [Glycine cleavage system H]-N6-octanoyl-L-lysine <=> Dihydrolipoylprotein. [Glycine cleavage system H]-N6-octanoyl-L-lysine + [Fe-S] cluster scaffold protein carrying a [4Fe-4S]2+ cluster + 2 S-Adenosyl-L-methionine + 2 Reduced [2Fe-2S] ferredoxin + 8 H+ <=> Dihydrolipoylprotein + [Fe-S] cluster scaffold protein + 2 Hydrogen sulfide + 4 Fe2+ + 2 L-Methionine + 2 5'-Deoxyadenosine + 2 Oxidized [2Fe-2S] ferredoxin (R12424, EC 2.8.1.8). Catalysed by lipoyl synthase: SOLI23_13210.
(3) Dihydrolipoylprotein <=> Enzyme N6-(dihydrolipoyl)lysine. Dihydrolipoylprotein + Lipoyl-carrier protein E2 <=> Glycine cleavage system H + Enzyme N6-(dihydrolipoyl)lysine (R12432, EC 2.3.1.204). Catalysed by lipoyl-[GcvH]:protein N-lipoyltransferase: SOLI23_01290.

Reaction sequence 40:
(1) L-Serine <=> O-Acetyl-L-serine. L-Serine + Acetyl-CoA <=> O-Acetyl-L-serine + CoA (R00586, EC 2.3.1.30). Catalysed by serine O-acetyltransferase: SOLI23_05830.
(2) O-Acetyl-L-serine + Hydrogen sulfide <=> L-Cysteine. O-Acetyl-L-serine + Hydrogen sulfide <=> L-Cysteine + Acetate (R00897, EC 2.5.1.47). Catalysed by cysteine synthase: SOLI23_18840.

Reaction sequence 41:
(1) UDP-N-acetyl-alpha-D-glucosamine <=> UDP-N-acetyl-D-mannosamine (R00420, EC 5.1.3.14). Catalysed by UDP-N-acetylglucosamine 2-epimerase (non-hydrolysing): SOLI23_01540.
(2) UDP-N-acetyl-D-mannosamine <=> UDP-N-acetyl-D-mannosaminouronate. UDP-N-acetyl-D-mannosamine + 2 NAD+ + H2O <=> UDP-N-acetyl-D-mannosaminouronate + 2 NADH + 2 H+ (R03317, EC 1.1.1.336). Catalysed by UDP-N-acetyl-D-mannosaminuronic acid dehydrogenase: SOLI23_01690.

Reaction sequence 42:
(1) Uroporphyrinogen III <=> Precorrin 2. Reaction R03194 (SOLI23_06270, SOLI23_11905), as in step 6 of reaction sequence 15.
(2) Precorrin 2 <=> Sirohydrochlorin. Reaction R03947 (SOLI23_06265, SOLI23_11880), as in step 7 of reaction sequence 15.
(3) Sirohydrochlorin <=> Cobalt-sirohydrochlorin. Sirohydrochlorin + Cobalt ion <=> Cobalt-sirohydrochlorin + 2 H+ (R05807, EC 4.99.1.3). Catalysed by sirohydrochlorin cobaltochelatase: SOLI23_06315.
(4) Cobalt-sirohydrochlorin <=> Cobalt-factor III. Cobalt-sirohydrochlorin + S-Adenosyl-L-methionine <=> Cobalt-factor III + S-Adenosyl-L-homocysteine (R05808, EC 2.1.1.151). Catalysed by precorrin-2/cobalt-factor-2 C20-methyltransferase: SOLI23_06245.
(5) Cobalt-factor III <=> Cobalt-precorrin 4. S-Adenosyl-L-methionine + Cobalt-factor III + Reduced acceptor <=> S-Adenosyl-L-homocysteine + Cobalt-precorrin 4 + Acceptor (R11580, EC 2.1.1.272). Catalysed by precorrin-3B C17-methyltransferase / cobalt-factor III methyltransferase: SOLI23_06310; cobalt-factor III methyltransferase: SOLI23_06220.
(6) Cobalt-precorrin 4 <=> Cobalt-precorrin 5A. Cobalt-precorrin 4 + S-Adenosyl-L-methionine <=> Cobalt-precorrin 5A + S-Adenosyl-L-homocysteine (R05810, EC 2.1.1.271). Catalysed by precorrin-4/cobalt-precorrin-4 C11-methyltransferase: SOLI23_06250.
(7) Cobalt-precorrin 5A <=> Cobalt-precorrin 5B. Cobalt-precorrin 5A + H2O <=> Cobalt-precorrin 5B + Acetaldehyde (R07772, EC 3.7.1.12). Catalysed by cobalt-precorrin 5A hydrolase: SOLI23_06255.
(8) Cobalt-precorrin 5B <=> Cobalt-precorrin 6. Cobalt-precorrin 5B + S-Adenosyl-L-methionine <=> Cobalt-precorrin 6 + S-Adenosyl-L-homocysteine (R07773, EC 2.1.1.195). Catalysed by cobalt-precorrin-5B (C1)-methyltransferase: SOLI23_06235.
(9) Cobalt-precorrin 6 <=> Cobalt-dihydro-precorrin 6. Cobalt-precorrin 6 + NADH + H+ <=> Cobalt-dihydro-precorrin 6 + NAD+ (R05812, EC 1.3.1.106). Catalysed by precorrin-6A/cobalt-precorrin-6A reductase: SOLI23_06225.
(10) Cobalt-dihydro-precorrin 6 <=> Cobalt-precorrin 7. Cobalt-dihydro-precorrin 6 + S-Adenosyl-L-methionine <=> Cobalt-precorrin 7 + S-Adenosyl-L-homocysteine + CO2 (R07774, EC 2.1.1.196). Catalysed by precorrin-6B C5,15-methyltransferase / cobalt-precorrin-6B C5,C15-methyltransferase: SOLI23_06240.
(11) Cobalt-precorrin 7 <=> Cobalt-precorrin 8. Cobalt-precorrin 7 + S-Adenosyl-L-methionine <=> Cobalt-precorrin 8 + S-Adenosyl-L-homocysteine (R07775, EC 2.1.1.289). Catalysed by precorrin-6B C5,15-methyltransferase / cobalt-precorrin-6B C5,C15-methyltransferase: SOLI23_06240.
(12) Cobalt-precorrin 8 <=> Cobyrinate (R05814, EC 5.4.99.60). Catalysed by precorrin-8X/cobalt-precorrin-8 methylmutase: SOLI23_06230.
(13) Cobyrinate <=> Cob(II)yrinate a,c diamide. Cobyrinate + 2 L-Glutamine + 2 ATP + 2 H2O <=> Cob(II)yrinate a,c diamide + 2 L-Glutamate + 2 ADP + 2 Orthophosphate (R05815, EC 6.3.5.11). Catalysed by cobyrinic acid a,c-diamide synthase: SOLI23_06260.

Reaction sequence 43 (genes listed for only part of it):
(1) alpha-D-Glucose <=> alpha-D-Glucose 6-phosphate. ATP + alpha-D-Glucose <=> ADP + alpha-D-Glucose 6-phosphate (R01786, EC 2.7.1.2). Catalysed by glucokinase: SOLI23_16170.
(2) alpha-D-Glucose 6-phosphate <=> D-Fructose 6-phosphate. Reaction R13199. No gene is listed for this step.
(3) D-Fructose 6-phosphate <=> D-Fructose 1,6-bisphosphate. ATP + D-Fructose 6-phosphate <=> ADP + D-Fructose 1,6-bisphosphate (R00756, EC 2.7.1.11). Catalysed by 6-phosphofructokinase 1: SOLI23_12370.
(4) D-Fructose 1,6-bisphosphate <=> Glycerone phosphate + D-Glyceraldehyde 3-phosphate. Reaction R01068 (SOLI23_01445), as in step 7 of reaction sequence 12.
(5) Glycerone phosphate <=> D-Glyceraldehyde 3-phosphate. Reaction R01015 (tpiA), as in step 6 of reaction sequence 12.
(6) D-Glyceraldehyde 3-phosphate <=> 3-Phospho-D-glyceroyl phosphate. Reaction R01061 (SOLI23_14840, SOLI23_12280), as in step 5 of reaction sequence 12. Alternatively: Reaction R01063 (SOLI23_12280), as in step 5 of reaction sequence 12.
(7) 3-Phospho-D-glyceroyl phosphate <=> 3-Phospho-D-glycerate. Reaction R01512 (pgk), as in step 4 of reaction sequence 12.
(8) 3-Phospho-D-glycerate <=> 2-Phospho-D-glycerate. Reaction R01518 (SOLI23_06410, SOLI23_14825), as in step 3 of reaction sequence 12.
(9) 2-Phospho-D-glycerate <=> Phosphoenolpyruvate. Reaction R00658 (eno), as in step 2 of reaction sequence 12.
(10) Phosphoenolpyruvate <=> Pyruvate. ATP + Pyruvate <=> ADP + Phosphoenolpyruvate (R00200, EC 2.7.1.40). Catalysed by pyruvate kinase: SOLI23_12365.

Reaction sequence 44:
(1) L-Glutamate <=> L-Glutamyl-tRNA(Glu). tRNA(Glu) + L-Glutamate + ATP <=> L-Glutamyl-tRNA(Glu) + Diphosphate + AMP (R05578, EC 6.1.1.24). Catalysed by nondiscriminating glutamyl-tRNA synthetase: SOLI23_17850.
(2) L-Glutamyl-tRNA(Glu) <=> (S)-4-Amino-5-oxopentanoate. Reaction R04109 (SOLI23_11520), as in step 1 of reaction sequence 13.
(3) (S)-4-Amino-5-oxopentanoate <=> 5-Aminolevulinate. Reaction R02272 (SOLI23_11495, SOLI23_15500), as in step 2 of reaction sequence 13.
(4) 5-Aminolevulinate <=> Porphobilinogen. Reaction R00036 (SOLI23_11500), as in step 3 of reaction sequence 13.
(5) Porphobilinogen <=> Hydroxymethylbilane. Reaction R00084 (SOLI23_11510), as in step 4 of reaction sequence 13.
(6) Hydroxymethylbilane <=> Uroporphyrinogen III. Reaction R03165 (SOLI23_11505), as in step 5 of reaction sequence 13.
(7) Uroporphyrinogen III <=> Coproporphyrinogen III. Reaction R03197 (SOLI23_15140), as in step 6 of reaction sequence 13.
(8) Coproporphyrinogen III <=> Protoporphyrinogen IX. Coproporphyrinogen III + 2 S-Adenosyl-L-methionine <=> Protoporphyrinogen IX + 2 CO2 + 2 L-Methionine + 2 5'-Deoxyadenosine (R06895, EC 1.3.98.3). Catalysed by oxygen-independent coproporphyrinogen III oxidase: SOLI23_04125, SOLI23_15260.
(9) Protoporphyrinogen IX <=> Protoporphyrin. Protoporphyrinogen IX + 3 Oxygen <=> Protoporphyrin + 3 Hydrogen peroxide (R03222, EC 1.3.3.4). Catalysed by protoporphyrinogen/coproporphyrinogen III oxidase: SOLI23_15130, SOLI23_16535.
(10) Protoporphyrin <=> Heme. Protoporphyrin + Fe2+ <=> Heme + 2 H+ (R00310, EC 4.98.1.1). Catalysed by protoporphyrin/coproporphyrin ferrochelatase: SOLI23_15135.

Reaction sequence 45 (genes listed for only part of it):
(1) L-Aspartate <=> 4-Phospho-L-aspartate. Reaction R00480 (SOLI23_05690, SOLI23_12015), as in step 1 of reaction sequence 8.
(2) 4-Phospho-L-aspartate <=> L-Aspartate 4-semialdehyde. Reaction R02291 (SOLI23_03880), as in step 2 of reaction sequence 8.
(3) L-Aspartate 4-semialdehyde <=> (2S,4S)-4-Hydroxy-2,3,4,5-tetrahydrodipicolinate. Reaction R10147 (SOLI23_03885), as in step 3 of reaction sequence 14.
(4) (2S,4S)-4-Hydroxy-2,3,4,5-tetrahydrodipicolinate <=> 2,3,4,5-Tetrahydrodipicolinate. Reaction R04198 (SOLI23_05100), as in step 4 of reaction sequence 14. Alternatively: Reaction R04199 (SOLI23_05100), as in step 4 of reaction sequence 14.
(5) 2,3,4,5-Tetrahydrodipicolinate <=> N-Acetyl-L-2-amino-6-oxopimelate. 2,3,4,5-Tetrahydrodipicolinate + Acetyl-CoA + H2O <=> N-Acetyl-L-2-amino-6-oxopimelate + CoA (R04364, EC 2.3.1.89). Catalysed by tetrahydrodipicolinate N-acetyltransferase: SOLI23_02710.
(6) N-Acetyl-L-2-amino-6-oxopimelate <=> N6-Acetyl-LL-2,6-diaminoheptanedioate. Reaction R04467. No gene is listed for this step.
(7) N6-Acetyl-LL-2,6-diaminoheptanedioate <=> LL-2,6-Diaminoheptanedioate. N6-Acetyl-LL-2,6-diaminoheptanedioate + H2O <=> Acetate + LL-2,6-Diaminoheptanedioate (R02733, EC 3.5.1.47). Catalysed by N-acetyldiaminopimelate deacetylase: SOLI23_02715.
(8) LL-2,6-Diaminoheptanedioate <=> meso-2,6-Diaminoheptanedioate. Reaction R02735 (SOLI23_08205), as in step 6 of reaction sequence 14.
(9) meso-2,6-Diaminoheptanedioate <=> L-Lysine. Reaction R00451 (SOLI23_04070, SOLI23_04665), as in step 7 of reaction sequence 14.

Reaction sequence 46 (genes listed for only part of it):
(1) L-Aspartate <=> 4-Phospho-L-aspartate. Reaction R00480 (SOLI23_05690, SOLI23_12015), as in step 1 of reaction sequence 8.
(2) 4-Phospho-L-aspartate <=> L-Aspartate 4-semialdehyde. Reaction R02291 (SOLI23_03880), as in step 2 of reaction sequence 8.
(3) L-Aspartate 4-semialdehyde <=> (2S,4S)-4-Hydroxy-2,3,4,5-tetrahydrodipicolinate. Reaction R10147 (SOLI23_03885), as in step 3 of reaction sequence 14.
(4) (2S,4S)-4-Hydroxy-2,3,4,5-tetrahydrodipicolinate <=> 2,3,4,5-Tetrahydrodipicolinate. Reaction R04198 (SOLI23_05100), as in step 4 of reaction sequence 14. Alternatively: Reaction R04199 (SOLI23_05100), as in step 4 of reaction sequence 14.
(5) 2,3,4,5-Tetrahydrodipicolinate <=> N-Succinyl-2-L-amino-6-oxoheptanedioate. Reaction R04365. No gene is listed for this step.
(6) N-Succinyl-2-L-amino-6-oxoheptanedioate <=> N-Succinyl-LL-2,6-diaminoheptanedioate. N-Succinyl-LL-2,6-diaminoheptanedioate + 2-Oxoglutarate <=> N-Succinyl-2-L-amino-6-oxoheptanedioate + L-Glutamate (R04475, EC 2.6.1.17). Catalysed by acetylornithine/N-succinyldiaminopimelate aminotransferase: SOLI23_12520.
(7) N-Succinyl-LL-2,6-diaminoheptanedioate <=> LL-2,6-Diaminoheptanedioate. N-Succinyl-LL-2,6-diaminoheptanedioate + H2O <=> Succinate + LL-2,6-Diaminoheptanedioate (R02734, EC 3.5.1.18). Catalysed by succinyl-diaminopimelate desuccinylase: SOLI23_12650.
(8) LL-2,6-Diaminoheptanedioate <=> meso-2,6-Diaminoheptanedioate. Reaction R02735 (SOLI23_08205), as in step 6 of reaction sequence 14.
(9) meso-2,6-Diaminoheptanedioate <=> L-Lysine. Reaction R00451 (SOLI23_04070, SOLI23_04665), as in step 7 of reaction sequence 14.

Reaction sequence 47:
(1) ADP <=> dADP. dADP + Thioredoxin disulfide + H2O <=> Thioredoxin + ADP (R02017, EC 1.17.4.1). Catalysed by ribonucleoside-diphosphate reductase beta chain: SOLI23_05490, SOLI23_06335.
(2) dADP <=> dATP. ATP + dADP <=> ADP + dATP (R01137, EC 2.7.4.6). Catalysed by nucleoside-diphosphate kinase: SOLI23_05000.
(3) New starting compound: GDP <=> dGDP. dGDP + Thioredoxin disulfide + H2O <=> GDP + Thioredoxin (R02019, EC 1.17.4.1). Catalysed by ribonucleoside-diphosphate reductase beta chain: SOLI23_05490, SOLI23_06335.
(4) dGDP <=> dGTP. ATP + dGDP <=> ADP + dGTP (R01857, EC 2.7.4.6). Catalysed by nucleoside-diphosphate kinase: SOLI23_05000.
(5) New starting compound: CDP <=> dCDP. dCDP + Thioredoxin disulfide + H2O <=> Thioredoxin + CDP (R02024, EC 1.17.4.1). Catalysed by ribonucleoside-diphosphate reductase beta chain: SOLI23_05490, SOLI23_06335.
(6) dCDP <=> dCTP. ATP + dCDP <=> ADP + dCTP (R02326, EC 2.7.4.6). Catalysed by nucleoside-diphosphate kinase: SOLI23_05000.
(7) New starting compound: UDP <=> dUDP. dUDP + Thioredoxin disulfide + H2O <=> Thioredoxin + UDP (R02018, EC 1.17.4.1). Catalysed by ribonucleoside-diphosphate reductase beta chain: SOLI23_05490, SOLI23_06335.
(8) dUDP <=> dUTP. ATP + dUDP <=> ADP + dUTP (R02331, EC 2.7.4.6). Catalysed by nucleoside-diphosphate kinase: SOLI23_05000.

Reaction sequence 48 (genes listed for only part of it):
(1) Chorismate <=> Isochorismate (R01717, EC 5.4.4.2). Catalysed by isochorismate synthase: SOLI23_13880; menaquinone-specific isochorismate synthase: SOLI23_12800.
(2) Isochorismate <=> 2-Succinyl-5-enolpyruvyl-6-hydroxy-3-cyclohexene-1-carboxylate. Isochorismate + 2-Oxoglutarate <=> 2-Succinyl-5-enolpyruvyl-6-hydroxy-3-cyclohexene-1-carboxylate + CO2 (R08165, EC 2.2.1.9). Catalysed by 2-succinyl-5-enolpyruvyl-6-hydroxy-3-cyclohexene-1-carboxylate synthase: SOLI23_12795.
(3) 2-Succinyl-5-enolpyruvyl-6-hydroxy-3-cyclohexene-1-carboxylate <=> (1R,6R)-6-Hydroxy-2-succinylcyclohexa-2,4-diene-1-carboxylate. 2-Succinyl-5-enolpyruvyl-6-hydroxy-3-cyclohexene-1-carboxylate <=> (1R,6R)-6-Hydroxy-2-succinylcyclohexa-2,4-diene-1-carboxylate + Pyruvate (R08166, EC 4.2.99.20). Catalysed by 2-succinyl-6-hydroxy-2,4-cyclohexadiene-1-carboxylate synthase: SOLI23_12790.
(4) (1R,6R)-6-Hydroxy-2-succinylcyclohexa-2,4-diene-1-carboxylate <=> 2-Succinylbenzoate. 2-Succinylbenzoate + H2O <=> (1R,6R)-6-Hydroxy-2-succinylcyclohexa-2,4-diene-1-carboxylate (R04031, EC 4.2.1.113). Catalysed by o-succinylbenzoate synthase: SOLI23_14560, SOLI23_16955.
(5) 2-Succinylbenzoate <=> 2-Succinylbenzoyl-CoA. ATP + 2-Succinylbenzoate + CoA <=> AMP + Diphosphate + 2-Succinylbenzoyl-CoA (R04030, EC 6.2.1.26). Catalysed by o-succinylbenzoate---CoA ligase: SOLI23_12780.
(6) 2-Succinylbenzoyl-CoA <=> 1,4-Dihydroxy-2-naphthoyl-CoA. 2-Succinylbenzoyl-CoA <=> 1,4-Dihydroxy-2-naphthoyl-CoA + H2O (R07263, EC 4.1.3.36). Catalysed by naphthoate synthase: SOLI23_12785.
(7) 1,4-Dihydroxy-2-naphthoyl-CoA <=> 1,4-Dihydroxy-2-naphthoate. Reaction R07262. No gene is listed for this step.
(8) 1,4-Dihydroxy-2-naphthoate + all-trans-Polyprenyl diphosphate <=> Demethylmenaquinol. all-trans-Polyprenyl diphosphate + 1,4-Dihydroxy-2-naphthoate <=> Demethylmenaquinol + Diphosphate + CO2 (R10757, EC 2.5.1.74). Catalysed by 1,4-dihydroxy-2-naphthoate polyprenyltransferase: SOLI23_12805.
(9) Demethylmenaquinol <=> Menaquinol. Demethylmenaquinol + S-Adenosyl-L-methionine <=> Menaquinol + S-Adenosyl-L-homocysteine (R09736, EC 2.1.1.163). Catalysed by demethylmenaquinone methyltransferase / 2-methoxy-6-polyprenyl-1,4-benzoquinol methylase: SOLI23_04990.

Reaction sequence 49:
(1) D-Glyceraldehyde 3-phosphate + Pyruvate <=> 1-Deoxy-D-xylulose 5-phosphate. Pyruvate + D-Glyceraldehyde 3-phosphate <=> 1-Deoxy-D-xylulose 5-phosphate + CO2 (R05636, EC 2.2.1.7). Catalysed by 1-deoxy-D-xylulose-5-phosphate synthase: SOLI23_10275.

The pathway described above: Metabolic pathways - Solibacillus silvestris DSM 12223
KEGG pathway ssil01100
